# Cardiolipin Biosynthesis CL(20:2(11Z,14Z)/20:4(5Z,8Z,11Z,14Z)/14:0/20:3(11Z,14Z,17Z)) (SMP0250122)

Organism: Homo sapiens
Category: Metabolite Pathway / Metabolic

## Description
Cardiolipin (CL) is an important component of the inner mitochondrial membrane where it constitutes about 20% of the total lipid composition. It is essential for the optimal function of numerous enzymes that are involved in mitochondrial energy metabolism (Wikipedia). Cardiolipin biosynthesis occurs mainly in the mitochondria, but there also exists an alternative synthesis route for CDP-diacylglycerol that takes place in the endoplasmic reticulum. This second route may supplement this pathway. All membrane-localized enzymes are coloured dark green in the image. First, dihydroxyacetone phosphate (or glycerone phosphate) from glycolysis is used by the cytosolic enzyme glycerol-3-phosphate dehydrogenase [NAD(+)] to synthesize sn-glycerol 3-phosphate. Second, the mitochondrial outer membrane enzyme glycerol-3-phosphate acyltransferase esterifies an acyl-group to the sn-1 position of sn-glycerol 3-phosphate to form 1-acyl-sn-glycerol 3-phosphate (lysophosphatidic acid or LPA). Third, the enzyme 1-acyl-sn-glycerol-3-phosphate acyltransferase converts LPA into phosphatidic acid (PA or 1,2-diacyl-sn-glycerol 3-phosphate) by esterifying an acyl-group to the sn-2 position of the glycerol backbone. PA is then transferred to the inner mitochondrial membrane to continue cardiolipin synthesis. Fourth, magnesium-dependent phosphatidate cytidylyltransferase catalyzes the conversion of PA into CDP-diacylglycerol. Fifth, CDP-diacylglycerol--glycerol-3-phosphate 3-phosphatidyltransferase synthesizes phosphatidylglycerophosphate (PGP). Sixth, phosphatidylglycerophosphatase and protein-tyrosine phosphatase dephosphorylates PGP to form phosphatidylglycerol (PG). Last, cardiolipin synthase catalyzes the synthesis of cardiolipin by transferring a phosphatidyl group from a second CDP-diacylglycerol to PG. It requires a divalent metal cation cofactor.

## Proteins
Glycerol-3-phosphate dehydrogenase [NAD(+)], cytoplasmic (GPD1, P21695); 1-Acyl-sn-glycerol-3-phosphate acyltransferase epsilon (AGPAT5, Q9NUQ2); Phosphatidate cytidylyltransferase 2 (CDS2, O95674); CDP-diacylglycerol--glycerol-3-phosphate 3-phosphatidyltransferase, mitochondrial (PGS1, Q32NB8); Phosphatidylglycerophosphatase and protein-tyrosine phosphatase 1 (PTPMT1, Q8WUK0); Cardiolipin synthase (CRLS1, Q9UJA2); Glycerol-3-phosphate acyltransferase

## Genes in the diagram
GPAM

## Metabolites
Arachidonyl-CoA; Coenzyme A; Cytidine monophosphate; Cytidine triphosphate; Dihydroxyacetone phosphate; Eicosadienoyl-CoA; Glycerol 3-phosphate; Hydrogen Ion; LysoPA(20:2(11Z,14Z)/0:0); NAD; NADH; PA(20:2(11Z,14Z)/20:4(5Z,8Z,11Z,14Z)); PG(16:0/16:0); Phosphate; Pyrophosphate; Water

## Reactions among these elements
1. Dihydroxyacetone phosphate + NADH => Glycerol 3-phosphate + NAD; catalysed by Glycerol-3-phosphate dehydrogenase [NAD(+)], cytoplasmic (GPD1)
2. Eicosadienoyl-CoA + Glycerol 3-phosphate => Coenzyme A + LysoPA(20:2(11Z,14Z)/0:0); catalysed by Glycerol-3-phosphate acyltransferase (GPAM)
3. LysoPA(20:2(11Z,14Z)/0:0) + Arachidonyl-CoA => Coenzyme A + PA(20:2(11Z,14Z)/20:4(5Z,8Z,11Z,14Z)); catalysed by 1-Acyl-sn-glycerol-3-phosphate acyltransferase epsilon

## References
PMID 16678169, PMID 21173190, PMID 22409430, PMID 16460752, PMID 24549054, PMID 7772607, PMID 14702039, PMID 17974005